Pathway: Citrate cycle (TCA cycle) - Bordetella pertussis 18323
KEGG pathway bper00020
Organism: Bordetella pertussis 18323 (Prokaryotes > Bacteria > Betaproteobacteria > Bordetella)
Derived from the reference map by orthology, which does not show that the pathway is active here.
Class: Metabolism > Carbohydrate metabolism

Citrate cycle (TCA cycle, Krebs cycle) (module M00009, complete in this genome):
1. Acetyl-CoA + Oxaloacetate <=> Citrate. Citrate + CoA <=> Acetyl-CoA + H2O + Oxaloacetate (R00351, EC 2.3.3.1, 2.3.3.5). Catalysed by citrate synthase: BN118_2001, gltA (BN118_2565); 2-methylcitrate synthase: prpC (BN118_2574).
2. Citrate <=> Isocitrate. Citrate <=> cis-Aconitate + H2O (R01325, EC 4.2.1.3). Catalysed by aconitate hydratase 2 / 2-methylisocitrate dehydratase: acnB (BN118_1030); aconitate hydratase A / 2-methylisocitrate dehydratase: acnA (BN118_1023). Then: Isocitrate <=> cis-Aconitate + H2O (R01900, EC 4.2.1.3). Catalysed by aconitate hydratase 2 / 2-methylisocitrate dehydratase: acnB; aconitate hydratase A / 2-methylisocitrate dehydratase: acnA. Alternatively: Citrate <=> Isocitrate (R01324, EC 4.2.1.3). Catalysed by aconitate hydratase 2 / 2-methylisocitrate dehydratase: acnB; aconitate hydratase A / 2-methylisocitrate dehydratase: acnA.
3. Isocitrate => 2-Oxoglutarate. Isocitrate + NADP+ <=> Oxalosuccinate + NADPH + H+ (R01899, EC 1.1.1.42). Catalysed by isocitrate dehydrogenase: icd (BN118_1537). Then: Oxalosuccinate <=> 2-Oxoglutarate + CO2 (R00268, EC 1.1.1.42). Catalysed by isocitrate dehydrogenase: icd. Alternatively: Isocitrate + NADP+ <=> 2-Oxoglutarate + CO2 + NADPH + H+ (R00267, EC 1.1.1.42). Catalysed by isocitrate dehydrogenase: icd.
4. 2-Oxoglutarate + Enzyme N6-(lipoyl)lysine => [Dihydrolipoyllysine-residue succinyltransferase] S-succinyldihydrolipoyllysine. 2-Oxoglutarate + Thiamin diphosphate <=> 3-Carboxy-1-hydroxypropyl-ThPP + CO2 (R00621, EC 1.2.4.2). Catalysed by 2-oxoglutarate dehydrogenase E1 component: odhA (BN118_1555). Then: 3-Carboxy-1-hydroxypropyl-ThPP + Enzyme N6-(lipoyl)lysine <=> [Dihydrolipoyllysine-residue succinyltransferase] S-succinyldihydrolipoyllysine + Thiamin diphosphate (R03316, EC 1.2.4.2). Catalysed by 2-oxoglutarate dehydrogenase E1 component: odhA. Alternatively: 2-Oxoglutarate + Enzyme N6-(lipoyl)lysine <=> [Dihydrolipoyllysine-residue succinyltransferase] S-succinyldihydrolipoyllysine + CO2 (R01700, EC 1.2.4.2). Catalysed by 2-oxoglutarate dehydrogenase E1 component: odhA.
5. [Dihydrolipoyllysine-residue succinyltransferase] S-succinyldihydrolipoyllysine <=> Succinyl-CoA + Enzyme N6-(dihydrolipoyl)lysine. Succinyl-CoA + Enzyme N6-(dihydrolipoyl)lysine <=> CoA + [Dihydrolipoyllysine-residue succinyltransferase] S-succinyldihydrolipoyllysine (R02570, EC 2.3.1.61). Catalysed by 2-oxoglutarate dehydrogenase E2 component (dihydrolipoamide succinyltransferase): odhB (BN118_1556).
6. Enzyme N6-(dihydrolipoyl)lysine <=> Enzyme N6-(lipoyl)lysine. Enzyme N6-(dihydrolipoyl)lysine + NAD+ <=> Enzyme N6-(lipoyl)lysine + NADH + H+ (R07618, EC 1.8.1.4). Catalysed by dihydrolipoyl dehydrogenase: lpdA (BN118_1334), odhL (BN118_1557), BN118_2131.
7. Succinyl-CoA <=> Succinate. ATP + Succinate + CoA <=> ADP + Orthophosphate + Succinyl-CoA (R00405, EC 6.2.1.5). Catalysed by succinyl-CoA synthetase alpha subunit: sucD (BN118_1956); succinyl-CoA synthetase beta subunit: sucC (BN118_1957). Alternatively: Succinyl-CoA + Acetate <=> Acetyl-CoA + Succinate (R10343, EC 2.8.3.18). Catalysed by succinyl-CoA:acetate CoA-transferase: BN118_1043.
8. Succinate <=> Fumarate. Quinone + Succinate <=> Hydroquinone + Fumarate (R02164, EC 1.3.5.1). Catalysed by succinate dehydrogenase flavoprotein subunit: sdhA (BN118_2568); succinate dehydrogenase iron-sulfur subunit: sdhB (BN118_2567); succinate dehydrogenase cytochrome b subunit: sdhC (BN118_2570); succinate dehydrogenase membrane anchor subunit: sdhD (BN118_2569).
9. Fumarate <=> (S)-Malate. (S)-Malate <=> Fumarate + H2O (R01082, EC 4.2.1.2). Catalysed by fumarate hydratase, class II: fumC (BN118_0582).
10. (S)-Malate <=> Oxaloacetate. (S)-Malate + NAD+ <=> Oxaloacetate + NADH + H+ (R00342, EC 1.1.1.37). Catalysed by malate dehydrogenase: mdH (BN118_2572).

Pyruvate oxidation, pyruvate => acetyl-CoA (module M00307, complete in this genome):
1. Pyruvate + Thiamin diphosphate => 2-(alpha-Hydroxyethyl)thiamine diphosphate. Pyruvate + Thiamin diphosphate <=> 2-(alpha-Hydroxyethyl)thiamine diphosphate + CO2 (R00014, EC 1.2.4.1). Catalysed by pyruvate dehydrogenase E1 component: aceE (BN118_1332), aceE (BN118_1551).
2. 2-(alpha-Hydroxyethyl)thiamine diphosphate + Enzyme N6-(lipoyl)lysine <=> [Dihydrolipoyllysine-residue acetyltransferase] S-acetyldihydrolipoyllysine + Thiamin diphosphate (R03270, EC 1.2.4.1). Catalysed by pyruvate dehydrogenase E1 component: aceE.
3. [Dihydrolipoyllysine-residue acetyltransferase] S-acetyldihydrolipoyllysine <=> Acetyl-CoA + Enzyme N6-(dihydrolipoyl)lysine. Acetyl-CoA + Enzyme N6-(dihydrolipoyl)lysine <=> CoA + [Dihydrolipoyllysine-residue acetyltransferase] S-acetyldihydrolipoyllysine (R02569, EC 2.3.1.12). Catalysed by pyruvate dehydrogenase E2 component (dihydrolipoyllysine-residue acetyltransferase): aceF (BN118_1333).
- Alternative to steps 1-3: Pyruvate => Acetyl-CoA. Pyruvate + CoA + NAD+ <=> Acetyl-CoA + CO2 + NADH + H+ (R00209, EC 1.2.1.104). Catalysed by pyruvate dehydrogenase E1 component: aceE; dihydrolipoyl dehydrogenase: lpdA, odhL, BN118_2131; pyruvate dehydrogenase E2 component (dihydrolipoyllysine-residue acetyltransferase): aceF.
4. Enzyme N6-(dihydrolipoyl)lysine <=> Enzyme N6-(lipoyl)lysine. Reaction R07618 (lpdA, odhL, BN118_2131), as in step 6 of module M00009.

Modules complete in this genome:
- Citrate cycle, first carbon oxidation, oxaloacetate => 2-oxoglutarate (M00010)
- Citrate cycle, second carbon oxidation, 2-oxoglutarate => oxaloacetate (M00011)
- Citrate cycle (TCA cycle, Krebs cycle) (M00009)
- Pyruvate oxidation, pyruvate => acetyl-CoA (M00307)
- Methylcitrate cycle (M00982)
